One subsystem of AGORA2 Escherichia coli EC4196, a genome-scale metabolic model of Escherichia coli EC4196, version 2.01: 33 reactions and 37 genes.

1. 3-hydroxycinnamate hydroxylase, EC 1.14.13.-
   3-hydroxycinnamic acid + H+ + NADH + O2 → 2,3-dihydroxicinnamic acid + H2O + NAD+  (cytosol)
   Genes: ECEC4196_RS23695

2. 2,3-dihydroxycinnamate 1,2-dioxygenase, EC 1.13.11.16
   2,3-dihydroxicinnamic acid + O2 → H+ + 2-hydroxy-6-ketononatrienedioate  (cytosol)
   Genes: ECEC4196_RS23690

3. 2-hydroxy-6-ketononotrienedioate hydrolase, EC 3.7.1.14
   H2O + 2-hydroxy-6-ketononatrienedioate → Fumarate + H+ + 2-Oxopent-4-enoate  (cytosol)
   Genes: ECEC4196_RS23685

4. 2-oxopent-4-enoate hydratase, EC 4.2.1.80
   H2O + 2-Oxopent-4-enoate → 4-Hydroxy-2-oxopentanoate  (cytosol)
   Genes: WP_000160723.1 or ECEC4196_RS23680

5. 4-hydroxy-2-oxopentanoate aldolase, EC 4.1.3.39
   4-Hydroxy-2-oxopentanoate → Acetaldehyde + Pyruvate  (cytosol)
   Genes: (WP_001013525.1 or ECEC4196_RS23670) or (WP_001013525.1 or ECEC4196_RS23670)

6. 3-(3-hydroxy-phenyl)propionate hydroxylase, EC 1.14.13.-
   3-(3-hydroxy-phenyl)propionate + H+ + NADH + O2 → 3-(2,3-Dihydroxyphenyl)propanoate + H2O + NAD+  (cytosol)
   Genes: ECEC4196_RS23695

7. 2,3-dihydroxypheylpropionate 1,2-dioxygenase, EC 1.13.11.16
   3-(2,3-Dihydroxyphenyl)propanoate + O2 → H+ + 2-Hydroxy-6-oxonona-2,4-diene-1,9-dioate  (cytosol)
   Genes: ECEC4196_RS23690

8. 2-hydroxy-6-ketonona-2,4-dienedioic acid hydrolase, EC 3.7.1.-
   H2O + 2-Hydroxy-6-oxonona-2,4-diene-1,9-dioate → H+ + 2-Oxopent-4-enoate + Succinate  (cytosol)
   Genes: ECEC4196_RS23685

9. 3-deoxy-D-arabino-heptulosonate 7-phosphate synthetase, EC 4.1.2.15
   D-Erythrose 4-phosphate + H2O + Phosphoenolpyruvate → 2-Dehydro-3-deoxy-D-arabino-heptonate 7-phosphate + phosphate  (cytosol)
   Genes: (ECEC4196_RS21765 or ECEC4196_RS15235 or ECEC4196_RS09450) and unknown genes

10. 3-dehydroquinate synthase, EC 4.2.3.4
   2-Dehydro-3-deoxy-D-arabino-heptonate 7-phosphate → 3-Dehydroquinate + phosphate  (cytosol)
   Genes: WP_000439863.1 or ECEC4196_RS05790

11. 3-dehydroquinate dehydratase, irreversible, EC 4.2.1.10
   3-Dehydroquinate → 3-Dehydroshikimate + H2O  (cytosol)
   Genes: ECEC4196_RS15300

12. shikimate dehydrogenase, EC 1.1.1.25
   3-Dehydroshikimate + H+ + NADPH ⇌ NADP+ + Shikimate  (cytosol)
   Genes: ECEC4196_RS06220 or ECEC4196_RS15305 or WP_000451254.1 or WP_000383479.1

13. shikimate:NAD+ 3-oxidoreductase
   NAD+ + Shikimate ⇌ 3-Dehydroshikimate + H+ + NADH  (cytosol)
   Genes: WP_000383479.1

14. shikimate kinase, EC 2.7.1.71
   ATP + Shikimate → ADP + H+ + Shikimate 5-phosphate  (cytosol)
   Genes: 1005524.3.4046_1.peg or 1005524.3.408_3.peg

15. 3-phosphoshikimate 1-carboxyvinyltransferase, EC 2.5.1.19
   Phosphoenolpyruvate + Shikimate 5-phosphate ⇌ 5-O-(1-Carboxyvinyl)-3-phosphoshikimate + phosphate  (cytosol)
   Genes: 1005524.3.2697_6.peg

16. chorismate synthase, EC 4.2.3.5
   5-O-(1-Carboxyvinyl)-3-phosphoshikimate → chorismate + phosphate  (cytosol)
   Genes: 1005524.3.2932.peg

17. chorismate mutase, EC 5.4.99.5
   chorismate → Prephenate  (cytosol)
   Genes: 1005524.3.3256_10_13.peg or 1005524.3.3257_10_23.peg

18. L-arogenate aminotransferase
   L-Arogenate + 2-Oxoglutarate ⇌ L-glutamate + Prephenate  (cytosol)
   Genes: WP_001303670.1 or ECEC4196_RS07180

19. Phenylalanine Transaminase, EC 2.6.1.1, 2.6.1.42, 2.6.1.5, 2.6.1.57, 2.6.1.58, 2.6.1.9
   2-Oxoglutarate + L-phenylalanine ⇌ L-glutamate + keto-phenylpyruvate  (cytosol)
   Genes: 1005524.3.2484_20.peg or 1005524.3.2677_16_21.peg or 1005524.3.2677_16_21.peg or 1005524.3.4829_16.peg

20. L-arogenate:2-oxoglutarate aminotransferase, EC 2.6.1.57
   L-Arogenate + Oxaloacetate ⇌ L-aspartate + Prephenate  (cytosol)
   Genes: 1005524.3.2484_20.peg or 1005524.3.2677_16_21.peg or 1005524.3.2677_16_21.peg or 1005524.3.4829_16.peg

21. prephenate dehydratase, EC 4.2.1.51
   H+ + Prephenate → CO2 + H2O + keto-phenylpyruvate  (cytosol)
   Genes: 1005524.3.3256_10_13.peg

22. L-quinate:NADP+ 3-oxidoreductase
   NADP+ + Quinate ⇌ 3-Dehydroquinate + H+ + NADPH  (cytosol)
   Genes: WP_000383479.1

23. Quinate:NAD+ 5-oxidoreductase
   NAD+ + Quinate ⇌ 3-Dehydroquinate + H+ + NADH  (cytosol)
   Genes: WP_000383479.1

24. Melilotate 3-monooxygenase, EC 1.14.13.4
   H+ + Melilotate + NADH + O2 → 3-(2,3-Dihydroxyphenyl)propanoate + H2O + NAD+  (cytosol)
   Genes: ECEC4196_RS23695

25. Phenylacetate Coenzyme A Ligase, EC 6.2.1.30
   ATP + CoA + phenylacetate → AMP + phenylacetyl-CoA(4-) + Diphosphate  (cytosol)

26. predicted multicomponent oxygenase/reductase subunit for phenylacetic acid degradation, EC 1.14.13.149
   H2O + O2 + phenylacetyl-CoA(4-) → cis-dihydrodiol derivative of phenylacetyl-CoA  (cytosol)

27. Beta-ketoadipyl-CoA thiolase, EC 2.3.1.16
   CoA + cis-dihydrodiol derivative of phenylacetyl-CoA + H2O → Acetyl-CoA + 3-hydroxyadipyl-CoA  (cytosol)

28. L-Phenylalanine Carboxy-Lyase, EC 4.1.1.28, 4.1.1.53
   H+ + L-phenylalanine → CO2 + 2-phenylethanamine  (cytosol)
   Genes: WP_001005582.1 or ECEC4196_RS02610

29. Phenylpropanoate Dioxygenase, EC 1.14.12.19
   H+ + NADH + O2 + Phenylpropanoate → cis-3-(3-carboxyethyl)-3,5-cyclohexadiene-1,2-diol + NAD+  (cytosol)
   Genes: ECEC4196_RS09725 or ECEC4196_RS09720 or (ECEC4196_RS0127675 and ECEC4196_RS09710)

30. 2,3-dihydroxyphenylpropionate dehydrogenase, EC 1.3.1.87
   cis-3-(3-carboxyethyl)-3,5-cyclohexadiene-1,2-diol + NAD+ → 3-(2,3-Dihydroxyphenyl)propanoate + H+ + NADH  (cytosol)
   Genes: ECEC4196_RS09715

31. L-Phenylalanine ammonia-lyase
   L-phenylalanine ⇌ trans-Cinnamate + Ammonium  (cytosol)
   Genes: WP_001301840.1 or ECEC4196_RS29625

32. Cinnamate dioxygenase, EC 1.14.12.19, 1.14.12.-
   trans-Cinnamate + H+ + NADH + O2 → cis-3-(3-carboxyethenyl)-3,5-cyclohexadiene-1,2-diol + NAD+  (cytosol)
   Genes: ECEC4196_RS09725 or ECEC4196_RS09720

33. 2,3-dihydroxycinnamate dehydrogenase, EC 1.3.1.87
   cis-3-(3-carboxyethenyl)-3,5-cyclohexadiene-1,2-diol + NAD+ → 2,3-dihydroxicinnamic acid + H+ + NADH  (cytosol)
   Genes: ECEC4196_RS09715

Genes: ECEC4196_RS23695, 1005524.3.3256_10_13.peg, 1005524.3.3257_10_23.peg, 1005524.3.2932.peg, ECEC4196_RS09725, ECEC4196_RS09720, ECEC4196_RS21765, ECEC4196_RS15235, ECEC4196_RS09450, ECEC4196_RS09715, ECEC4196_RS23690, WP_000439863.1, ECEC4196_RS05790, ECEC4196_RS15300, ECEC4196_RS23685, WP_001013525.1, ECEC4196_RS23670, WP_001303670.1, ECEC4196_RS07180, 1005524.3.2484_20.peg, 1005524.3.2677_16_21.peg, 1005524.3.4829_16.peg, WP_000160723.1, ECEC4196_RS23680, WP_001005582.1, ECEC4196_RS02610, ECEC4196_RS0127675, ECEC4196_RS09710, 1005524.3.2697_6.peg, WP_001301840.1, ECEC4196_RS29625, WP_000383479.1, ECEC4196_RS06220, ECEC4196_RS15305, WP_000451254.1, 1005524.3.4046_1.peg, 1005524.3.408_3.peg

Subsystem: Phenylalanine metabolism